anhydromuropeptides recycling I in Lactobacillus gasseri ATCC 33323 = JCM 1131
Subsystem of Generated by homology with MetaCyc database (JunGeng/Microbiota-D3), a genome-scale metabolic model of Lactobacillus gasseri ATCC 33323 = JCM 1131. It holds 7 reactions and 6 genes.

1. N-acetylmuramic acid 6-phosphate etherase (RXN0-4641), EC 4.2.1.126
   N-acetyl-D-muramate 6-phosphate + H2O <-> (R)-lactate + N-Acetyl-D-glucosamine 6-phosphate  (system)
   Genes: murQ
   Rhea 26413; KEGG R08555

2. N-acetylglucosamine-6-phosphate deacetylase (NAG6PDEACET-RXN), EC 3.5.1.25
   N-Acetyl-D-glucosamine 6-phosphate + H2O -> acetate + D-Glucosamine phosphate  (system)
   Genes: nagA
   Rhea 22937; KEGG R02059

3. phosphoglucosamine mutase (5.4.2.10-RXN), EC 5.4.2.10
   D-Glucosamine phosphate <-> alpha-D-glucosamine 1-phosphate  (system)
   Genes: glmM
   Rhea 23427; KEGG R02060

4. glucosamine-1-phosphate N-acetyltransferase;glucosamine-1-phosphate acetyltransferase (2.3.1.157-RXN), EC 2.3.1.157
   acetyl-CoA + alpha-D-glucosamine 1-phosphate -> CoA + N-acetyl-alpha-D-glucosamine 1-phosphate + H+  (system)
   Genes: glmU
   Rhea 13726; KEGG R05332

5. UDP-N-acetylglucosamine pyrophosphorylase;N-acetylglucosamine-1-phosphate uridylyltransferase;N-acetylglucosamine-1-phosphate uridyltransferase;UDP-N-acetylglucosamine diphosphorylase (NAG1P-URIDYLTRANS-RXN), EC 2.7.7.23
   N-acetyl-alpha-D-glucosamine 1-phosphate + H+ + UTP -> diphosphate + UDP-N-acetyl-alpha-D-glucosamine  (system)
   Genes: glmU
   Rhea 13510; KEGG R00416

6. UDP-N-acetylglucosamine 1-carboxyvinyltransferase;UDP-N-acetylglucosamine enolpyruvyl transferase (UDPNACETYLGLUCOSAMENOLPYRTRANS-RXN), EC 2.5.1.7
   phosphoenolpyruvate + UDP-N-acetyl-alpha-D-glucosamine -> phosphate + UDP-N-acetyl-alpha-D-glucosamine-enolpyruvate  (system)
   Genes: LGAS_RS01115
   Rhea 18682; KEGG R00660

7. UDP-N-acetylenolpyruvylglucosamine reductase;UDP-N-acetylenolpyruvoylglucosamine reductase (UDPNACETYLMURAMATEDEHYDROG-RXN), EC 1.3.1.98
   NADPH + H+ + UDP-N-acetyl-alpha-D-glucosamine-enolpyruvate -> NADP+ + UDP-N-acetyl-alpha-D-muramate  (system)
   Genes: murB
   Rhea 12250; KEGG R03192

Genes: murQ, glmM, glmU, murB, LGAS_RS01115, nagA